SRR9206123.asm1 (Gibbons-Lab/2021_microbiome_course_data): Galactose metabolism
Organism: an organism or community that the file does not name
4 reactions and 3 genes.
The model file names no subsystems; reactions are grouped by the subsystem or pathway that their identifiers have in BiGG, VMH, KEGG or MetaCyc, so a group may be only a fragment of its pathway.

reaction | equation | compartment | EC | gene rule | PMID
CT6PT | CTP + D-Tagatose 6-phosphate → CDP + H+ + D-Tagatose 1,6-biphosphate | cytosol | - | k141_2_118 | -
Aldose 1-epimerase (galactose) | Beta D-Galactose → D-Galactose | cytosol | 5.1.3.3 | k141_35_22 | -
Raffinose galactohydrolase | H2O + Raffinose → D-Galactose + Sucrose | cytosol | 3.2.1.22 | k141_45_233 | -
UT6PT | D-Tagatose 6-phosphate + UTP → H+ + D-Tagatose 1,6-biphosphate + UDP | cytosol | - | k141_2_118 | -